Pathway: 2-Oxocarboxylic acid metabolism - Corynebacterium phocae
KEGG pathway cpho01210
Organism: Corynebacterium phocae (Prokaryotes > Bacteria > Actinomycetota > Corynebacterium)
Projected from a reference pathway through KEGG orthologs, so not all of it need apply to this organism.
Class: Pathway map

2-Oxocarboxylic acids, also called 2-oxo acids and alpha-keto acids, are the most elementary set of metabolites that includes pyruvate (2-oxopropanoate), 2-oxobutanoate, oxaloacetate (2-oxosuccinate) and 2-oxoglutarate. This diagram illustrates the architecture of chain extension and modification reaction modules for 2-oxocarboxylic acids. The chain extension module RM001 is a tricarboxylic pathway where acetyl-CoA derived carbon is used to extend the chain length by one. The chain modification modules RM002 (including RM032) and RM033, together with a reductive amination step (RC00006 or RC00036), generate basic and branched-chain amino acids, respectively. The modification module RM030 is used in the biosynthesis of glucosinolates, a class of plant secondary metabolites, for conversion to oxime followed by addition of thio-glucose moiety. Furthermore, the chain extension from 2-oxoadipate to 2-oxosuberate is followed by coenzyme B biosynthesis in methonogenic archaea.

Valine/isoleucine biosynthesis, pyruvate => valine / 2-oxobutanoate => isoleucine (module M00019, complete in this genome)
(1) Pyruvate => (S)-2-Acetolactate. (S)-2-Acetolactate + CO2 <=> 2 Pyruvate (R00226, EC 2.2.1.6). Catalysed by acetolactate synthase I/II/III large subunit: CPHO_07265; acetolactate synthase I/III small subunit: CPHO_07260.
(2) (S)-2-Acetolactate <=> 3-Hydroxy-3-methyl-2-oxobutanoic acid (R05071, EC 1.1.1.86). Catalysed by ketol-acid reductoisomerase: CPHO_07255.
(3) 3-Hydroxy-3-methyl-2-oxobutanoic acid => (R)-2,3-Dihydroxy-3-methylbutanoate. (R)-2,3-Dihydroxy-3-methylbutanoate + NADP+ <=> 3-Hydroxy-3-methyl-2-oxobutanoic acid + NADPH + H+ (R04440, EC 1.1.1.86). Catalysed by ketol-acid reductoisomerase: CPHO_07255.
- Alternative to steps 2-3: (S)-2-Acetolactate => (R)-2,3-Dihydroxy-3-methylbutanoate. (R)-2,3-Dihydroxy-3-methylbutanoate + NADP+ <=> (S)-2-Acetolactate + NADPH + H+ (R04439, EC 1.1.1.86). Catalysed by ketol-acid reductoisomerase: CPHO_07255.
(4) (R)-2,3-Dihydroxy-3-methylbutanoate => 3-Methyl-2-oxobutanoic acid. (R)-2,3-Dihydroxy-3-methylbutanoate <=> 3-Methyl-2-oxobutanoic acid + H2O (R04441, EC 4.2.1.9). Catalysed by dihydroxy-acid dehydratase: CPHO_07275.
(5) 3-Methyl-2-oxobutanoic acid <=> L-Valine. L-Valine + 2-Oxoglutarate <=> 3-Methyl-2-oxobutanoic acid + L-Glutamate (R01214, EC 2.6.1.42). Catalysed by branched-chain amino acid aminotransferase: CPHO_04060.
(6) New starting compound: 2-Oxobutanoate => (S)-2-Aceto-2-hydroxybutanoate. Pyruvate + 2-Oxobutanoate <=> (S)-2-Aceto-2-hydroxybutanoate + CO2 (R08648, EC 2.2.1.6). Catalysed by acetolactate synthase I/II/III large subunit: CPHO_07265; acetolactate synthase I/III small subunit: CPHO_07260.
(7) (S)-2-Aceto-2-hydroxybutanoate <=> (R)-3-Hydroxy-3-methyl-2-oxopentanoate (R05069, EC 1.1.1.86). Catalysed by ketol-acid reductoisomerase: CPHO_07255.
(8) (R)-3-Hydroxy-3-methyl-2-oxopentanoate => (R)-2,3-Dihydroxy-3-methylpentanoate. (R)-2,3-Dihydroxy-3-methylpentanoate + NADP+ <=> (R)-3-Hydroxy-3-methyl-2-oxopentanoate + NADPH + H+ (R05068, EC 1.1.1.86). Catalysed by ketol-acid reductoisomerase: CPHO_07255.
(9) (R)-2,3-Dihydroxy-3-methylpentanoate => (S)-3-Methyl-2-oxopentanoic acid. (R)-2,3-Dihydroxy-3-methylpentanoate <=> (S)-3-Methyl-2-oxopentanoic acid + H2O (R05070, EC 4.2.1.9). Catalysed by dihydroxy-acid dehydratase: CPHO_07275.
(10) (S)-3-Methyl-2-oxopentanoic acid <=> L-Isoleucine. L-Isoleucine + 2-Oxoglutarate <=> (S)-3-Methyl-2-oxopentanoic acid + L-Glutamate (R02199, EC 2.6.1.42). Catalysed by branched-chain amino acid aminotransferase: CPHO_04060.

Citrate cycle, first carbon oxidation, oxaloacetate => 2-oxoglutarate (module M00010, complete in this genome)
(1) Oxaloacetate + Acetyl-CoA => Citrate. Citrate + CoA <=> Acetyl-CoA + H2O + Oxaloacetate (R00351, EC 2.3.3.1, 2.3.3.5). Catalysed by citrate synthase: CPHO_09180; 2-methylcitrate synthase: CPHO_09805.
(2) Citrate => Isocitrate. Citrate <=> cis-Aconitate + H2O (R01325, EC 4.2.1.3). Catalysed by aconitate hydratase: acnA (CPHO_05950). Then: Isocitrate <=> cis-Aconitate + H2O (R01900, EC 4.2.1.3). Catalysed by aconitate hydratase: acnA. Alternatively: Citrate <=> Isocitrate (R01324, EC 4.2.1.3). Catalysed by aconitate hydratase: acnA.
(3) Isocitrate => 2-Oxoglutarate. Isocitrate + NADP+ <=> Oxalosuccinate + NADPH + H+ (R01899, EC 1.1.1.42). Catalysed by isocitrate dehydrogenase: CPHO_09895. Then: Oxalosuccinate <=> 2-Oxoglutarate + CO2 (R00268, EC 1.1.1.42). Catalysed by isocitrate dehydrogenase: CPHO_09895. Alternatively: Isocitrate + NADP+ <=> 2-Oxoglutarate + CO2 + NADPH + H+ (R00267, EC 1.1.1.42). Catalysed by isocitrate dehydrogenase: CPHO_09895.

Ornithine biosynthesis, glutamate => ornithine (module M00028, complete in this genome)
(1) L-Glutamate => N-Acetyl-L-glutamate. Acetyl-CoA + L-Glutamate <=> CoA + N-Acetyl-L-glutamate (R00259, EC 2.3.1.1). Catalysed by glutamate N-acetyltransferase / amino-acid N-acetyltransferase: CPHO_06435; N-acetylglutamate synthase: CPHO_10855.
(2) N-Acetyl-L-glutamate => N-Acetyl-L-glutamate 5-phosphate. ATP + N-Acetyl-L-glutamate <=> ADP + N-Acetyl-L-glutamate 5-phosphate (R02649, EC 2.7.2.8). Catalysed by acetylglutamate kinase: CPHO_06430.
(3) N-Acetyl-L-glutamate 5-phosphate => N-Acetyl-L-glutamate 5-semialdehyde. N-Acetyl-L-glutamate 5-semialdehyde + Orthophosphate + NADP+ <=> N-Acetyl-L-glutamate 5-phosphate + NADPH + H+ (R03443, EC 1.2.1.38). Catalysed by N-acetyl-gamma-glutamyl-phosphate reductase: CPHO_06440.
(4) N-Acetyl-L-glutamate 5-semialdehyde => N-Acetylornithine. N-Acetylornithine + 2-Oxoglutarate <=> N-Acetyl-L-glutamate 5-semialdehyde + L-Glutamate (R02283, EC 2.6.1.11). Catalysed by acetylornithine/N-succinyldiaminopimelate aminotransferase: argD (CPHO_06425).
(5) N-Acetylornithine => L-Ornithine. N-Acetylornithine + L-Glutamate <=> L-Ornithine + N-Acetyl-L-glutamate (R02282, EC 2.3.1.35). Catalysed by glutamate N-acetyltransferase / amino-acid N-acetyltransferase: CPHO_06435.

Leucine biosynthesis, 2-oxoisovalerate => 2-oxoisocaproate (module M00432, complete in this genome)
(1) 3-Methyl-2-oxobutanoic acid + Acetyl-CoA => alpha-Isopropylmalate. alpha-Isopropylmalate + CoA <=> Acetyl-CoA + 3-Methyl-2-oxobutanoic acid + H2O (R01213, EC 2.3.3.13). Catalysed by 2-isopropylmalate synthase: CPHO_01015.
(2) alpha-Isopropylmalate => (2R,3S)-3-Isopropylmalate. alpha-Isopropylmalate <=> 2-Isopropylmaleate + H2O (R03968, EC 4.2.1.33). Catalysed by 3-isopropylmalate/(R)-2-methylmalate dehydratase large subunit: CPHO_06660; 3-isopropylmalate/(R)-2-methylmalate dehydratase small subunit: CPHO_06655. Then: (2R,3S)-3-Isopropylmalate <=> 2-Isopropylmaleate + H2O (R04001, EC 4.2.1.33). Catalysed by 3-isopropylmalate/(R)-2-methylmalate dehydratase large subunit: CPHO_06660; 3-isopropylmalate/(R)-2-methylmalate dehydratase small subunit: CPHO_06655.
(3) (2R,3S)-3-Isopropylmalate => 4-Methyl-2-oxopentanoate. (2R,3S)-3-Isopropylmalate + NAD+ <=> (2S)-2-Isopropyl-3-oxosuccinate + NADH + H+ (R04426, EC 1.1.1.85). Catalysed by 3-isopropylmalate dehydrogenase: CPHO_06950. Then: 4-Methyl-2-oxopentanoate + CO2 <=> (2S)-2-Isopropyl-3-oxosuccinate (R01652). Non-enzymatic.

Isoleucine biosynthesis, pyruvate => 2-oxobutanoate (module M00535, partly present)
(1) Pyruvate => (R)-2-Methylmalate. Reaction R07399. No gene is listed for this step.
(2) (R)-2-Methylmalate => 2-Methylmaleate. (R)-2-Methylmalate <=> 2-Methylmaleate + H2O (R03896, EC 4.2.1.35). Catalysed by 3-isopropylmalate/(R)-2-methylmalate dehydratase large subunit: CPHO_06660; 3-isopropylmalate/(R)-2-methylmalate dehydratase small subunit: CPHO_06655.
(3) 2-Methylmaleate => D-erythro-3-Methylmalate. 2-Methylmaleate + H2O <=> D-erythro-3-Methylmalate (R03898, EC 4.2.1.35). Catalysed by 3-isopropylmalate/(R)-2-methylmalate dehydratase large subunit: CPHO_06660; 3-isopropylmalate/(R)-2-methylmalate dehydratase small subunit: CPHO_06655.
(4) D-erythro-3-Methylmalate => 2-Oxobutanoate. 2-Oxobutanoate + CO2 + NADH + H+ <=> D-erythro-3-Methylmalate + NAD+ (R00994, EC 1.1.1.85). Catalysed by 3-isopropylmalate dehydrogenase: CPHO_06950.

Further reactions
- L-Aspartate => 4-Phospho-L-aspartate. ATP + L-Aspartate <=> ADP + 4-Phospho-L-aspartate (R00480, EC 2.7.2.4). Catalysed by aspartate kinase: CPHO_01025.
- 4-Phospho-L-aspartate => L-Aspartate 4-semialdehyde. L-Aspartate 4-semialdehyde + Orthophosphate + NADP+ <=> 4-Phospho-L-aspartate + NADPH + H+ (R02291, EC 1.2.1.11). Catalysed by aspartate-semialdehyde dehydrogenase: CPHO_01030.
- 2-Oxoglutarate <=> L-Glutamate. L-Alanine + 2-Oxoglutarate <=> Pyruvate + L-Glutamate (R00258, EC 2.6.1.2). Catalysed by alanine-synthesizing transaminase: CPHO_11175.
- 2-Oxoglutarate => Succinyl-CoA. 2-Oxoglutarate + CoA + NAD+ <=> Succinyl-CoA + CO2 + NADH + H+ (R08549, EC 1.2.1.105). Catalysed by dihydrolipoyl dehydrogenase: CPHO_01305; multifunctional 2-oxoglutarate metabolism enzyme: kgd (CPHO_07795).
- 2-Oxoadipate => Glutaryl-CoA. 2-Oxoadipate + CoA + NAD+ <=> Glutaryl-CoA + CO2 + NADH + H+ (R01933, EC 1.2.1.-). Catalysed by dihydrolipoyl dehydrogenase: CPHO_01305.
- Pyruvate => Acetyl-CoA. Pyruvate + CoA + NAD+ <=> Acetyl-CoA + CO2 + NADH + H+ (R00209, EC 1.2.1.104). Catalysed by pyruvate dehydrogenase E1 component: CPHO_03765; dihydrolipoyl dehydrogenase: CPHO_01305; pyruvate dehydrogenase E2 component (dihydrolipoyllysine-residue acetyltransferase): CPHO_04045.
- (S)-2-Acetolactate => (R)-Acetoin. (S)-2-Acetolactate <=> (R)-Acetoin + CO2 (R02948, EC 4.1.1.5). Catalysed by acetolactate decarboxylase: CPHO_00555.
- 3-Methyl-2-oxobutanoic acid => 2-Methylpropanoyl-CoA. 3-Methyl-2-oxobutanoic acid + CoA + NAD+ <=> 2-Methylpropanoyl-CoA + CO2 + NADH + H+ (R01210, EC 1.2.1.25). Catalysed by dihydrolipoyl dehydrogenase: CPHO_01305.
- 2-Oxobutanoate <=> (S)-2-Aminobutanoate. (S)-2-Aminobutanoate + 2-Oxoglutarate <=> 2-Oxobutanoate + L-Glutamate (R10991, EC 2.6.1.42). Catalysed by branched-chain amino acid aminotransferase: CPHO_04060.
- (S)-3-Methyl-2-oxopentanoic acid => (S)-2-Methylbutanoyl-CoA. (S)-3-Methyl-2-oxopentanoic acid + CoA + NAD+ <=> (S)-2-Methylbutanoyl-CoA + CO2 + NADH + H+ (R03171, EC 1.2.1.25). Catalysed by dihydrolipoyl dehydrogenase: CPHO_01305.
- alpha-Isopropylmalate => (2R,3S)-3-Isopropylmalate. (2R,3S)-3-Isopropylmalate <=> alpha-Isopropylmalate (R10170, EC 4.2.1.33). Catalysed by 3-isopropylmalate/(R)-2-methylmalate dehydratase large subunit: CPHO_06660; 3-isopropylmalate/(R)-2-methylmalate dehydratase small subunit: CPHO_06655.
- (2R,3S)-3-Isopropylmalate => 4-Methyl-2-oxopentanoate. (2R,3S)-3-Isopropylmalate + NAD+ <=> 4-Methyl-2-oxopentanoate + CO2 + NADH + H+ (R10052, EC 1.1.1.85). Catalysed by 3-isopropylmalate dehydrogenase: CPHO_06950.
- 4-Methyl-2-oxopentanoate <=> L-Leucine. L-Leucine + 2-Oxoglutarate <=> 4-Methyl-2-oxopentanoate + L-Glutamate (R01090, EC 2.6.1.42). Catalysed by branched-chain amino acid aminotransferase: CPHO_04060.
- 4-Methyl-2-oxopentanoate => 3-Methylbutanoyl-CoA. 4-Methyl-2-oxopentanoate + CoA + NAD+ <=> 3-Methylbutanoyl-CoA + CO2 + NADH + H+ (R01651, EC 1.2.1.25). Catalysed by dihydrolipoyl dehydrogenase: CPHO_01305.
- 2-(2'-Methylthio)ethylmalic acid <=> 3-(2'-Methylthio)ethylmalic acid (R08620, EC 4.2.1.170). Catalysed by 3-isopropylmalate/(R)-2-methylmalate dehydratase large subunit: CPHO_06660.
- Links 2-Oxo-5-methylthiopentanoic acid and Homomethionine. 2-Oxo-5-methylthiopentanoic acid + L-Amino acid <=> Homomethionine + 2-Oxo acid (R08622, EC 2.6.1.-). Catalysed by branched-chain amino acid aminotransferase: CPHO_04060.
- 2-(3'-Methylthio)propylmalic acid <=> 3-(3'-Methylthio)propylmalic acid (R08624, EC 4.2.1.170). Catalysed by 3-isopropylmalate/(R)-2-methylmalate dehydratase large subunit: CPHO_06660.
- Links 2-Oxo-6-methylthiohexanoic acid and Dihomomethionine. 2-Oxo-6-methylthiohexanoic acid + L-Amino acid <=> Dihomomethionine + 2-Oxo acid (R08626, EC 2.6.1.-). Catalysed by branched-chain amino acid aminotransferase: CPHO_04060.
- 2-(4'-Methylthio)butylmalic acid <=> 3-(4'-Methylthio)butylmalic acid (R08628, EC 4.2.1.170). Catalysed by 3-isopropylmalate/(R)-2-methylmalate dehydratase large subunit: CPHO_06660.
- 2-(5'-Methylthio)pentylmalic acid <=> 3-(5'-Methylthio)pentylmalic acid (R08634, EC 4.2.1.170). Catalysed by 3-isopropylmalate/(R)-2-methylmalate dehydratase large subunit: CPHO_06660.
- 2-(6'-Methylthio)hexylmalic acid <=> 3-(6'-Methylthio)hexylmalic acid (R08641, EC 4.2.1.170). Catalysed by 3-isopropylmalate/(R)-2-methylmalate dehydratase large subunit: CPHO_06660.
- 2-(7'-Methylthio)heptylmalic acid <=> 3-(7'-Methylthio)heptylmalic acid (R08645, EC 4.2.1.170). Catalysed by 3-isopropylmalate/(R)-2-methylmalate dehydratase large subunit: CPHO_06660.

Modules complete in this genome
- Valine/isoleucine biosynthesis, pyruvate => valine / 2-oxobutanoate => isoleucine (M00019)
- Ornithine biosynthesis, glutamate => ornithine (M00028)
- Citrate cycle, first carbon oxidation, oxaloacetate => 2-oxoglutarate (M00010)
- Citrate cycle, second carbon oxidation, 2-oxoglutarate => oxaloacetate (M00011)
- Leucine biosynthesis, 2-oxoisovalerate => 2-oxoisocaproate (M00432)
- Pyruvate oxidation, pyruvate => acetyl-CoA (M00307)

Related pathways
- Citrate cycle (TCA cycle); Arginine biosynthesis; Alanine, aspartate and glutamate metabolism; Glycine, serine and threonine metabolism; Cysteine and methionine metabolism; Valine, leucine and isoleucine biosynthesis; Lysine biosynthesis; Lysine degradation; Pyruvate metabolism; Propanoate metabolism; Methane metabolism
